Purine metabolism in an organism or community that the file does not name
Subsystem of lane121s003965_shovill (franciscozorrilla/soil_auxo), a genome-scale metabolic model of an organism or community that the file does not name. It holds 4 reactions and 4 genes.
The model file names no subsystems; reactions are grouped by the subsystem or pathway that their identifiers have in BiGG, VMH, KEGG or MetaCyc, so a group may be only a fragment of its pathway.

- ATP + Deoxyadenosine => ADP + DAMP + H+ in the cytosol. Deoxyadenosine kinase (EC 2.7.1.145, 2.7.1.74, 2.7.1.76), encoded by contig00045_9. Rhea 23452, 23453; KEGG R02089; MetaNetX MNXR97079.
- ATP + Deoxyguanosine => ADP + DGMP + H+ in the cytosol. Deoxyguanosine kinase (EC 2.7.1.113, 2.7.1.145, 2.7.1.74), encoded by contig00045_8. Rhea 19201, 19202; KEGG R01967; MetaNetX MNXR97323.
- Guanosine + H2O => Guanine + D-Ribose in the cytosol. Ribosylpyrimidine nucleosidase (EC 3.2.2.1, 3.2.2.8), encoded by contig00007_152. Rhea 30771, 30772; KEGG R01677; MetaNetX MNXR100392.
- ATP + IDP <=> ADP + ITP in the cytosol. Nucleoside diphosphate kinase  ATPIDP (EC 2.7.4.6), encoded by contig00006_190. Rhea 30347, 30348; KEGG R00722; MetaNetX MNXR101941.